Leptolyngbya_sp.O-77 (paromita98/RECONSTRUCTION-OF-GENOME-SCALE-METABOLIC-MODEL): NAD salvage pathway I (PNC VI cycle)
Organism: an organism or community that the file does not name
9 reactions and 4 genes.

1. NAD+ phosphohydrolase (rxn00076_c0), EC 3.6.1.23, 3.6.1.9, 3.6.1.19
   H2O + NAD => 2 H+ + AMP + Nicotinamide ribonucleotide  (cytosol)
   Genes: NZ_AP017367_1_2453123_2452545

2. ATP:nicotinamide-nucleotide adenylyltransferase (rxn00105_c0), EC 2.7.7.18
   ATP + Nicotinamide ribonucleotide <=> PPi + NAD  (cytosol)

3. Nicotinamide amidohydrolase (rxn00938_c0), EC 3.5.1.19
   H2O + Nicotinamide => NH3 + Niacin  (cytosol)
   Genes: NZ_AP017367_1_4906422_4904968

4. Nicotinate D-ribonucleotide:diphosphate phosphoribosyltransferase (rxn01265_c0), EC 6.3.4.21, 2.4.2.11
   PRPP + Niacin => PPi + Nicotinate ribonucleotide  (cytosol)
   Genes: NZ_AP017367_1_3568202_3566976

5. ATP:nicotinamide-nucleotide adenylyltransferase (rxn02155_c0), EC 2.7.7.18
   ATP + Nicotinate ribonucleotide <=> PPi + Deamido-NAD  (cytosol)

6. deamido-NAD+:ammonia ligase (AMP-forming) (rxn00138_c0), EC 6.3.5.1
   NH3 + ATP + Deamido-NAD => PPi + 2 H+ + NAD + AMP  (cytosol)
   Genes: NZ_AP017367_1_2982572_2984302

7. Deamido-NAD+:L-glutamine amido-ligase (AMP-forming) (rxn00190_c0), EC 6.3.5.1
   H2O + ATP + L-Glutamine + Deamido-NAD => PPi + 2 H+ + NAD + L-Glutamate + AMP  (cytosol)
   Genes: NZ_AP017367_1_2982572_2984302

8. Deamino-NAD+ nucleotidohydrolase (rxn02154_c0), EC 3.6.1.23, 3.6.1.9, 3.6.1.19
   H2O + Deamido-NAD => 2 H+ + AMP + Nicotinate ribonucleotide  (cytosol)
   Genes: NZ_AP017367_1_2453123_2452545

9. nicotinic acid mononucleotide pyrophosphorylase (rxn08981_c0), EC 6.3.4.21, 2.4.2.11
   H2O + ATP + PRPP + Niacin => PPi + Phosphate + H+ + ADP + Nicotinate ribonucleotide  (cytosol)
   Genes: NZ_AP017367_1_3568202_3566976